Organism: Escherichia coli O55:H7 str. CB9615
Category: Metabolite Pathway / Metabolic
Propagated by homology from PW000924

Description:
The sulfur metabolism pathway starts in three possible ways. The first is the uptake of sulfate through an active transport reaction via a sulfate transport system containing an ATP-binding protein which hydrolyses ATP. Sulfate is converted by the sulfate adenylyltransferase enzymatic complex to adenosine phosphosulfate through the addition of adenine from a molecule of ATP, along with one phosphate group. Adenosine phosphosulfate is further converted to phoaphoadenosine phosphosulfate through an ATP hydrolysis and dehydrogenation reaction by the adenylyl-sulfate kinase. Phoaphoadenosine phosphosulfate is finally dehydrogenated and converted to sulfite by phosphoadenosine phosphosulfate reductase. This reaction requires magnesium, and adenosine 3',5'-diphosphate is the bi-product. A thioredoxin is also oxidized. Sulfite can also be produced from the dehydrogenation of cyanide along with the conversion of thiosulfate to thiocyanate by the thiosulfate sulfurtransferase enzymatic complex. Sulfite next undergoes a series of reactions that lead to the production of pyruvic acid, which is a precursor for pathways such as gluconeogenesis. The first reaction in this series is the conversion of sulfite to hydrogen sulfide through hygrogenation and the deoxygenation of sulfite to form a water molecule. The reaction is catalyzed by the sulfite reductase [NADPH] flavoprotein alpha and beta components. Siroheme, 4Fe-4S, flavin mononucleotide, and FAD function as cofactors or prosthetic groups. Hydrogen sulfide next undergoes dehydrogenation in a reversible reaction to form L-Cysteine and acetic acid, via the cysteine synthase complex and the coenzyme pyridoxal 5'-phosphate. L-Cysteine is dehydrogenated and converted to 2-aminoacrylic acid (a bronsted acid) and hydrogen sulfide(which may be reused) by a larger enzymatic complex composed of cysteine synthase A/B, protein malY, cystathionine-β-lyase, and tryptophanase, along with the coenzyme pyridoxal 5'-phosphate. 2-aminoacrylic acid isomerizes to 2-iminopropanoate, which along with a water molecule and a hydrogen ion is lastly converted to pyruvic acid and ammonium in a spontaneous fashion. The second possible initial starting point for sulfur metabolism is the import of taurine(an alternate sulfur source) into the cytoplasm via the taurine ABC transporter complex. Taurine, oxoglutaric acid, and oxygen are converted to sulfite by the alpha-ketoglutarate-dependent taurine dioxygenase. Carbon dioxide, succinic acid, and aminoacetaldehyde are bi-products of this reaction. Sulfite next enters pyruvic acid synthesis as already described. The third variant of sulfur metabolism starts with the import of an alkyl sulfate, in this case 1-butanesulfonate, into the cytoplasm via an aliphatic sulfonate ABC transporter complex which hydrolyses ATP. 1-butanesulfonate is dehydrogenated and along with oxygen is converted to sulfite and betaine aldehyde by the FMNH2-dependent alkanesulfonate monooxygenase enzyme. Water and flavin mononucleotide(which is used in a subsequent reaction as a prosthetic group) are also produced. Sulfite is next converted to pyruvic acid by the process already described.

References:
PMID 2185135, PMID 1316900, PMID 9278503, PMID 16738553, PMID 1332767, PMID 8955387, PMID 3045764, PMID 1712397, PMID 9097039, PMID 14672665, PMID 7982894, PMID 92

Pathway: Sulfur Metabolism (Propanesulfonate) (SMP0441066, PW457205)